Cardiolipin Biosynthesis CL(18:1(9Z)/22:6(4Z,7Z,10Z,13Z,16Z,19Z)/22:5(4Z,7Z,10Z,13Z,16Z)/18:4(6Z,9Z,12Z,15Z)) (SMP0216390, PW218083)

Organism: Homo sapiens
Category: Metabolite Pathway / Metabolic

Summary
Cardiolipin (CL) is an important component of the inner mitochondrial membrane where it constitutes about 20% of the total lipid composition. It is essential for the optimal function of numerous enzymes that are involved in mitochondrial energy metabolism (Wikipedia). Cardiolipin biosynthesis occurs mainly in the mitochondria, but there also exists an alternative synthesis route for CDP-diacylglycerol that takes place in the endoplasmic reticulum. This second route may supplement this pathway. All membrane-localized enzymes are coloured dark green in the image. First, dihydroxyacetone phosphate (or glycerone phosphate) from glycolysis is used by the cytosolic enzyme glycerol-3-phosphate dehydrogenase [NAD(+)] to synthesize sn-glycerol 3-phosphate. Second, the mitochondrial outer membrane enzyme glycerol-3-phosphate acyltransferase esterifies an acyl-group to the sn-1 position of sn-glycerol 3-phosphate to form 1-acyl-sn-glycerol 3-phosphate (lysophosphatidic acid or LPA). Third, the enzyme 1-acyl-sn-glycerol-3-phosphate acyltransferase converts LPA into phosphatidic acid (PA or 1,2-diacyl-sn-glycerol 3-phosphate) by esterifying an acyl-group to the sn-2 position of the glycerol backbone. PA is then transferred to the inner mitochondrial membrane to continue cardiolipin synthesis. Fourth, magnesium-dependent phosphatidate cytidylyltransferase catalyzes the conversion of PA into CDP-diacylglycerol. Fifth, CDP-diacylglycerol--glycerol-3-phosphate 3-phosphatidyltransferase synthesizes phosphatidylglycerophosphate (PGP). Sixth, phosphatidylglycerophosphatase and protein-tyrosine phosphatase dephosphorylates PGP to form phosphatidylglycerol (PG). Last, cardiolipin synthase catalyzes the synthesis of cardiolipin by transferring a phosphatidyl group from a second CDP-diacylglycerol to PG. It requires a divalent metal cation cofactor.

Proteins
Glycerol-3-phosphate dehydrogenase [NAD(+)], cytoplasmic (GPD1, P21695); 1-Acyl-sn-glycerol-3-phosphate acyltransferase epsilon (AGPAT5, Q9NUQ2); Phosphatidate cytidylyltransferase 2 (CDS2, O95674); CDP-diacylglycerol--glycerol-3-phosphate 3-phosphatidyltransferase, mitochondrial (PGS1, Q32NB8); Phosphatidylglycerophosphatase and protein-tyrosine phosphatase 1 (PTPMT1, Q8WUK0); Cardiolipin synthase (CRLS1, Q9UJA2); Glycerol-3-phosphate acyltransferase

Genes in the diagram
GPAM

Metabolites
CDP-DG(18:1(9Z)/22:6(4Z,7Z,10Z,13Z,16Z,19Z)); Coenzyme A; Cytidine monophosphate; Cytidine triphosphate; Dihydroxyacetone phosphate; Docosahexaenoyl-CoA; Glycerol 3-phosphate; Hydrogen Ion; LysoPA(18:1(9Z)/0:0); NAD; NADH; Oleoyl-CoA; PA(18:1(9Z)/22:6(4Z,7Z,10Z,13Z,16Z,19Z)); PG(16:0/16:0); PGP(18:1(9Z)/22:6(4Z,7Z,10Z,13Z,16Z,19Z)); Phosphate; Pyrophosphate; Water

Reactions among these elements
1. Dihydroxyacetone phosphate + NADH => Glycerol 3-phosphate + NAD; enzyme: Glycerol-3-phosphate dehydrogenase [NAD(+)], cytoplasmic (GPD1)
2. Oleoyl-CoA + Glycerol 3-phosphate => Coenzyme A + LysoPA(18:1(9Z)/0:0); enzyme: Glycerol-3-phosphate acyltransferase (GPAM), glycerol-3-phosphate acyltransferase
3. LysoPA(18:1(9Z)/0:0) + Docosahexaenoyl-CoA => PA(18:1(9Z)/22:6(4Z,7Z,10Z,13Z,16Z,19Z)) + Coenzyme A; enzyme: 1-Acyl-sn-glycerol-3-phosphate acyltransferase epsilon (AGPAT5)
4. Cytidine triphosphate + PA(18:1(9Z)/22:6(4Z,7Z,10Z,13Z,16Z,19Z)) => Pyrophosphate + CDP-DG(18:1(9Z)/22:6(4Z,7Z,10Z,13Z,16Z,19Z)); enzyme: Phosphatidate cytidylyltransferase 2 (CDS2)
5. CDP-DG(18:1(9Z)/22:6(4Z,7Z,10Z,13Z,16Z,19Z)) + Glycerol 3-phosphate => PGP(18:1(9Z)/22:6(4Z,7Z,10Z,13Z,16Z,19Z)) + Cytidine monophosphate; enzyme: CDP-diacylglycerol--glycerol-3-phosphate 3-phosphatidyltransferase, mitochondrial (PGS1)

References
PMID 16678169, PMID 21173190, PMID 22409430, PMID 18238778, PMID 16460752, PMID 24549054, PMID 7772607, PMID 14702039, PMID 17974005